Fatty Acid Metabolism in an organism or community that the file does not name
Subsystem of SRR9275266.asm1 (Gibbons-Lab/2021_microbiome_course_data), a genome-scale metabolic model of an organism or community that the file does not name. It holds 34 reactions and 11 genes.
The model file names no subsystems; reactions are grouped by the subsystem or pathway that their identifiers have in BiGG, VMH, KEGG or MetaCyc, so a group may be only a fragment of its pathway.

- H2O + Linoleic coenzyme A => Coenzyme A + H+ + Linoleic acid (all cis C18:2) n-6 in the cytosol. Linoleoyl-CoA hydrolase (18:2(9Z,12Z)) (EC 3.1.2.2), no gene assigned.
- ATP + Coenzyme A + Tetradecenoate (n-C14:1) => AMP + Diphosphate + Tetradecenoyl-CoA (n-C14:1CoA) in the cytosol. Fatty acid  CoA ligase  tetradecenoate (EC 6.2.1.3), encoded by k79_117_33 or k79_197_44 or k79_256_39 or k79_291_64 or k79_7_3.
- ATP + Coenzyme A + Hexanoate (n-C6:0) => AMP + Hexanoyl-CoA (n-C6:0CoA) + Diphosphate in the cytosol. Fatty acid  CoA ligase  hexanoate, encoded by k79_117_33.
- ATP [cytosol] + Coenzyme A [cytosol] + H+ [periplasm] + Heptanoate [periplasm] => AMP [cytosol] + H+ [cytosol] + Heptanoyl-COA [cytosol] + Diphosphate [cytosol]. Fatty acid  CoA ligase  heptanoate transport via vectoral Co A coupling, encoded by k79_117_33 or k79_144_28.
- Flavin adenine dinucleotide oxidized + Heptanoyl-COA + 2 H+ <=> Flavin adenine dinucleotide reduced + Hep 2 enoyl CoA in the cytosol. Acyl CoA dehydrogenase  heptanoyl CoA, no gene assigned.
- H2O + Heptanoyl-COA => Coenzyme A + H+ + Heptanoate in the cytosol. Fatty acid CoA thioesterase  heptanoate, no gene assigned.
- ATP + Coenzyme A + Heptanoate => AMP + Heptanoyl-COA + Diphosphate in the cytosol. Acyl-CoA synthetase (7:0), encoded by k79_117_33 or k79_256_39.
- ATP [cytosol] + Coenzyme A [cytosol] + H+ [periplasm] + 5 phenylvaleric acid [periplasm] => AMP [cytosol] + H+ [cytosol] + Diphosphate [cytosol] + Phenyl Pentanoyl CoA Phe C50CoA [cytosol]. Fatty acid  CoA ligase  Phenyl pentanoate transport via vectoral Co A coupling, encoded by k79_117_33 or k79_144_28.
- Flavin adenine dinucleotide oxidized + Phenyl Pentanoyl CoA Phe C50CoA + 2 H+ <=> Flavin adenine dinucleotide reduced + Phenyl pent 2 enoyl CoA in the cytosol. Acyl CoA dehydrogenase  Phenylpentanoyl CoA, no gene assigned.
- ATP [cytosol] + Coenzyme A [cytosol] + H+ [periplasm] + 6 Phenylhexanoic acid [periplasm] => AMP [cytosol] + H+ [cytosol] + Phenyl Hexanoyl CoA Phe C160CoA [cytosol] + Diphosphate [cytosol]. Fatty acid  CoA ligase  Phenyl hexanoate transport via vectoral Co A coupling, encoded by k79_117_33 or k79_144_28.
- Flavin adenine dinucleotide oxidized + Phenyl Hexanoyl CoA Phe C160CoA + 2 H+ <=> Flavin adenine dinucleotide reduced + Phenyl hexa 2 enoyl CoA in the cytosol. Acyl CoA dehydrogenase  Phenylhexanoyl CoA, no gene assigned.
- ATP [cytosol] + Coenzyme A [cytosol] + H+ [periplasm] + 7 Phenylheptanoic acid [periplasm] => AMP [cytosol] + H+ [cytosol] + Phenyl Heptanoyl CoA Phe C70CoA [cytosol] + Diphosphate [cytosol]. Fatty acid  CoA ligase  Phenyl heptanoate transport via vectoral Co A coupling, encoded by k79_117_33 or k79_144_28.
- Flavin adenine dinucleotide oxidized + Phenyl Heptanoyl CoA Phe C70CoA + 2 H+ <=> Flavin adenine dinucleotide reduced + Phenyl hepta 2 enoyl CoA in the cytosol. Acyl CoA dehydrogenase  Phenylheptanoyl CoA, no gene assigned.
- ATP [cytosol] + Coenzyme A [cytosol] + H+ [periplasm] + 8 Phenyloctanoic acid [periplasm] => AMP [cytosol] + H+ [cytosol] + Phenyl Octanoyl CoA Phe C80CoA [cytosol] + Diphosphate [cytosol]. Fatty acid  CoA ligase  Phenyl octanoate transport via vectoral Co A coupling, encoded by k79_117_33 or k79_144_28.
- Flavin adenine dinucleotide oxidized + Phenyl Octanoyl CoA Phe C80CoA + 2 H+ <=> Flavin adenine dinucleotide reduced + Phenyl octa 2 enoyl CoA in the cytosol. Acyl CoA dehydrogenase  Phenyloctanoyl CoA, no gene assigned.
- H2O + Vaccenyl coenzyme A => Coenzyme A + H+ + Vaccenic acid in the cytosol. Palmitoyl Coenzyme A Hydrolase, no gene assigned.
- H+ + Malonyl CoA => Acetyl-CoA + CO2 in the cytosol. Malonyl-CoA Decarboxylase cytoplasmic (EC 4.1.1.9), encoded by k79_166_24 and k79_166_25 and k79_267_55.
- Acetyl-CoA + 8 H+ + 3 Malonyl CoA + 6 Nicotinamide adenine dinucleotide phosphate - reduced => 3 CO2 + 4 Coenzyme A + 2 H2O + 6 Nicotinamide adenine dinucleotide phosphate + Octanoate (n-C8:0) in the cytosol. Fatty acid synthase  n C80   lumped reaction (EC 2.3.1.85), encoded by k79_203_32.
- 3 H+ + Malonyl CoA + 2 Nicotinamide adenine dinucleotide phosphate - reduced + Octanoate (n-C8:0) => CO2 + Coenzyme A + Decanoate (n-C10:0) + H2O + 2 Nicotinamide adenine dinucleotide phosphate in the cytosol. Fatty acid synthase  n C100 (EC 2.3.1.85), encoded by k79_203_32.
- Decanoate (n-C10:0) + 3 H+ + Malonyl CoA + 2 Nicotinamide adenine dinucleotide phosphate - reduced => CO2 + Coenzyme A + Dodecanoate (n-C12:0) + H2O + 2 Nicotinamide adenine dinucleotide phosphate in the cytosol. Fatty acid synthase  n C120 (EC 2.3.1.85), encoded by k79_203_32.
- Dodecanoate (n-C12:0) + 3 H+ + Malonyl CoA + 2 Nicotinamide adenine dinucleotide phosphate - reduced => CO2 + Coenzyme A + H2O + 2 Nicotinamide adenine dinucleotide phosphate + Tetradecanoate (n-C14:0) in the cytosol. Fatty acid synthase  n C140 (EC 2.3.1.85), encoded by k79_126_3 or k79_203_32.
- 3 H+ + Malonyl CoA + 2 Nicotinamide adenine dinucleotide phosphate - reduced + Tetradecanoate (n-C14:0) => CO2 + Coenzyme A + H2O + Hexadecanoate (n-C16:0) + 2 Nicotinamide adenine dinucleotide phosphate in the cytosol. Fatty acid synthase  n C160 (EC 2.3.1.85), encoded by k79_203_32.
- ATP + 8 Coenzyme A + 7 Flavin adenine dinucleotide oxidized + 7 H2O + Hexadecanoate (n-C16:0) + 7 Nicotinamide adenine dinucleotide => 8 Acetyl-CoA + AMP + 7 Flavin adenine dinucleotide reduced + 7 H+ + 7 Nicotinamide adenine dinucleotide - reduced + Diphosphate in the cytosol. Fatty acid oxidation (n-C16:0), no gene assigned.
- 3 H+ + Hexadecanoate (n-C16:0) + Malonyl CoA + 2 Nicotinamide adenine dinucleotide phosphate - reduced => CO2 + Coenzyme A + H2O + 2 Nicotinamide adenine dinucleotide phosphate + Octadecanoate (n-C18:0) in the cytosol. Fatty acid synthase  n C180 (EC 2.3.1.85), encoded by k79_203_32.
- ATP + 9 Coenzyme A + 8 Flavin adenine dinucleotide oxidized + 8 H2O + 8 Nicotinamide adenine dinucleotide + Octadecanoate (n-C18:0) => 9 Acetyl-CoA + AMP + 8 Flavin adenine dinucleotide reduced + 8 H+ + 8 Nicotinamide adenine dinucleotide - reduced + Diphosphate in the cytosol. Fatty acid oxidation (octadecanoate), no gene assigned.
- 4 H+ + Hexadecanoate (n-C16:0) + Malonyl CoA + 3 Nicotinamide adenine dinucleotide phosphate - reduced + O2 => CO2 + Coenzyme A + 3 H2O + 3 Nicotinamide adenine dinucleotide phosphate + Octadecenoate (n-C18:1) in the cytosol. Fatty acid synthase  n C181, encoded by k79_203_32.
- ATP + 9 Coenzyme A + 7 Flavin adenine dinucleotide oxidized + 8 H2O + 8 Nicotinamide adenine dinucleotide + Octadecenoate (n-C18:1) => 9 Acetyl-CoA + AMP + 7 Flavin adenine dinucleotide reduced + 8 H+ + 8 Nicotinamide adenine dinucleotide - reduced + Diphosphate in the cytosol. FAO10, no gene assigned.
- 4 H+ + Malonyl CoA + 3 Nicotinamide adenine dinucleotide phosphate - reduced + O2 + Tetradecanoate (n-C14:0) => CO2 + Coenzyme A + 3 H2O + Hexadecenoate (n-C16:1) + 3 Nicotinamide adenine dinucleotide phosphate in the cytosol. Fatty acid synthase  n C161, encoded by k79_203_32.
- ATP + 8 Coenzyme A + 6 Flavin adenine dinucleotide oxidized + 7 H2O + Hexadecenoate (n-C16:1) + 7 Nicotinamide adenine dinucleotide => 8 Acetyl-CoA + AMP + 6 Flavin adenine dinucleotide reduced + 7 H+ + 7 Nicotinamide adenine dinucleotide - reduced + Diphosphate in the cytosol. FAO11, no gene assigned.
- ATP + Coenzyme A + Dodecanoate (n-C12:0) => AMP + Dodecanoyl-CoA (n-C12:0CoA) + Diphosphate in the cytosol. Long-Chain-Fatty-Acid Coenzyme A Ligase, encoded by k79_117_33 or k79_197_44 or k79_256_39 or k79_7_3.
- H2O + Pentanoyl-CoA => Coenzyme A + H+ + Pentanoate in the cytosol. Fatty acid CoA thioesterase  pentanoate, no gene assigned.
- ATP + Coenzyme A + Pentanoate => AMP + Diphosphate + Pentanoyl-CoA in the cytosol. Fatty acid  CoA ligase  pentanoate, encoded by k79_117_33.
- H2O + Nonanoyl CoA => Coenzyme A + H+ + Nonanoate in the cytosol. Fatty acid CoA thioesterase  nonanoate, no gene assigned.
- ATP + Coenzyme A + Nonanoate => AMP + Nonanoyl CoA + Diphosphate in the cytosol. Fatty acid  CoA ligase  nonanoic acid, encoded by k79_117_33.